Path2Models BMID000000141303: Pyruvate metabolism
Organism: Mycobacterium intracellulare MOTT-02
40 reactions and 70 genes.
The model assigns no subsystems; reactions are grouped by the KEGG pathway of their KEGG reaction, so a group may be only a fragment of its pathway. Arrows are two-way because the pipeline did not curate directions.

1. Acetyl-CoA:acetyl-CoA C-acetyltransferase (MNXR341_i), EC 2.3.1.16, 2.3.1.9
   CoA + acetoacetyl-CoA(4-) <=> 2 acetyl-CoA(4-)  (intracellular)
   Genes: OCO_05130 or OCO_05250 or OCO_05460 or OCO_07240 or OCO_08450 or OCO_09070 or OCO_09450 or OCO_11030 or OCO_13370 or OCO_13650 or OCO_16070 or OCO_16350 or OCO_20840 or OCO_22970 or OCO_26810 or OCO_37660 or OCO_48250

2. acetyl-CoA:enzyme N6-(dihydrolipoyl)lysine S-acetyltransferase (MNXR15075_i), EC 2.3.1.12
   dihydrolipoylprotein + acetyl-CoA(4-) <=> CoA + [Dihydrolipoyllysine-residue acetyltransferase] S-acetyldihydrolipoyllysine  (intracellular)
   Genes: OCO_17460 or OCO_06350 or OCO_07260 or OCO_17440 or OCO_17450 or OCO_21830 or OCO_27790 or OCO_27800 or OCO_41450 or OCO_45820

3. R03270 (MNXR59470_i), EC 1.2.4.1
   H(+) + [Dihydrolipoyllysine-residue acetyltransferase] S-acetyldihydrolipoyllysine + Thiamine diphosphate <=> 2-Hydroxyethyl-ThPP + Enzyme N6-(lipoyl)lysine  (intracellular)
   Genes: OCO_07260 or OCO_17440 or OCO_17450 or OCO_21830 or OCO_27790 or OCO_27800 or OCO_06350 or OCO_17460 or OCO_41450 or OCO_45820

4. pyruvate:thiamin diphosphate acetaldehydetransferase (decarboxylating) (MNXR59103_i), EC 1.2.4.1, 2.2.1.6, 4.1.1.1
   H(+) + H(+) + pyruvate + Thiamine diphosphate <=> CO(2) + 2-Hydroxyethyl-ThPP  (intracellular)
   Genes: OCO_07260 or OCO_17440 or OCO_17450 or OCO_21830 or OCO_27790 or OCO_27800 or OCO_05560 or OCO_27270 or OCO_36260 or OCO_36700 or OCO_36710 or OCO_43140 or OCO_48480 or OCO_06350 or OCO_17460 or OCO_41450 or OCO_45820

5. GTP:oxaloacetate carboxy-lyase (adding GTP;phosphoenolpyruvate-forming) (MNXR55831_i), EC 4.1.1.32
   H(+) + oxaloacetate + GTP <=> CO(2) + GDP(2-) + phosphoenolpyruvate  (intracellular)
   Genes: OCO_48880 or OCO_31900

6. ITP:oxaloacetate carboxy-lyase (adding ITP; phosphoenolpyruvate-forming) (MNXR57656_i), EC 4.1.1.32, 4.1.1.49
   H(+) + CO(2) + phosphoenolpyruvate + IDP <=> ITP(3-) + oxaloacetate  (intracellular)
   Genes: OCO_48880 or OCO_31900

7. (S)-malate:NAD+ oxidoreductase (MNXR3464_i), EC 1.1.1.299, 1.1.1.37, 1.1.1.38
   H(+) + NADH(2-) + oxaloacetate <=> NAD(+) + (S)-malate  (intracellular)
   Genes: OCO_12890

8. (S)-malate hydro-lyase (fumarate-forming) (MNXR2338_i), EC 4.2.1.2
   H2O + fumarate(2-) <=> (S)-malate  (intracellular)
   Genes: OCO_11270

9. (S)-malate:NAD+ oxidoreductase (decarboxylating) (MNXR3470_i), EC 1.1.1.38, 1.1.1.39, 1.1.1.40, 4.1.1.3
   NAD(+) + (S)-malate <=> NADH(2-) + CO(2) + pyruvate  (intracellular)
   Genes: OCO_12900 or OCO_19840

10. phosphate:oxaloacetate carboxy-lyase (adding phosphate;phosphoenolpyruvate-forming) (MNXR4381_i), EC 4.1.1.31
   H(+) + oxaloacetate + phosphate <=> CO(2) + H2O + phosphoenolpyruvate  (intracellular)
   Genes: OCO_31900 or OCO_48880

11. pyruvate:ubiquinone oxidoreductase (MNXR35807_i), EC 1.2.5.1
   H2O + pyruvate + Ubiquinone <=> CO(2) + acetate + Ubiquinol  (intracellular)
   Genes: OCO_39320

12. ATP:acetate phosphotransferase (MNXR390_i), EC 2.7.2.1, 2.7.2.15
   acetyl phosphate(2-) + ADP <=> acetate + ATP  (intracellular)
   Genes: OCO_46680

13. ATP:acetate adenylyltransferase (MNXR56306_i), EC 6.2.1.1
   H(+) + acetate + ATP <=> diphosphate(3-) + acetyl AMP  (intracellular)
   Genes: OCO_04070

14. acetyl adenylate:CoA acetyltransferase (MNXR56276_i), EC 6.2.1.1
   H(+) + AMP + acetyl-CoA(4-) <=> CoA + acetyl AMP  (intracellular)
   Genes: OCO_04070

15. ATP:pyruvate,phosphate phosphotransferase (MNXR4389_i), EC 2.7.9.1
   pyruvate + ATP + phosphate <=> H(+) + diphosphate(3-) + AMP + phosphoenolpyruvate  (intracellular)
   Genes: OCO_11590

16. ATP:pyruvate 2-O-phosphotransferase (MNXR4545_i), EC 2.7.1.40
   pyruvate + ATP <=> H(+) + ADP + phosphoenolpyruvate  (intracellular)
   Genes: OCO_30120 or OCO_17900

17. NTP:pyruvate O2-phosphotransferase (MNXR15015_i), EC 2.7.1.40
   pyruvate + ribonucleoside triphosphate <=> ribonucleoside diphosphate + phosphoenolpyruvate  (intracellular)
   Genes: OCO_30120

18. ATP:oxaloacetate carboxy-lyase (transphosphorylating;phosphoenolpyruvate-forming) (MNXR4383_i), EC 4.1.1.49
   CO(2) + ADP + phosphoenolpyruvate <=> ATP + oxaloacetate  (intracellular)
   Genes: OCO_31900 or OCO_48880

19. Pyruvate:carbon-dioxide ligase (ADP-forming) (MNXR4112_i), EC 6.4.1.1
   pyruvate + ATP + bicarbonate <=> H(+) + oxaloacetate + ADP + phosphate  (intracellular)
   Genes: OCO_02970

20. (S)-Malate:(acceptor) oxidoreductase (MNXR59231_i), EC 1.1.5.4, 1.1.99.16
   H(+) + FAD + (S)-malate <=> H(+) + FADH2 + oxaloacetate  (intracellular)
   Genes: OCO_35350

21. (S)-Lactate:oxaloacetate oxidoreductase (MNXR6946_i), EC 1.1.99.7
   pyruvate + (S)-malate <=> (S)-lactate + oxaloacetate  (intracellular)
   Genes: OCO_26730 or OCO_43680

22. (S)-Lactate:ferricytochrome-c 2-oxidoreductase (MNXR3190_i), EC 1.1.2.3
   2 H(+) + pyruvate + 2 ferrocytochrome c <=> (S)-lactate + 2 ferricytochrome c  (intracellular)
   Genes: OCO_26730 or OCO_43680

23. (S)-Lactate:NAD+ oxidoreductase (MNXR3215_i), EC 1.1.1.27
   H(+) + NADH(2-) + pyruvate <=> (S)-lactate + NAD(+)  (intracellular)
   Genes: OCO_26730 or OCO_43680

24. enzyme N6-(dihydrolipoyl)lysine:NAD+ oxidoreductase (MNXR60456_i), EC 1.8.1.4
   H(+) + NADH(2-) + Enzyme N6-(lipoyl)lysine <=> dihydrolipoylprotein + NAD(+)  (intracellular)
   Genes: OCO_06350 or OCO_41450 or OCO_45820 or OCO_17820 or OCO_17830 or OCO_22230 or OCO_07260 or OCO_17440 or OCO_17450 or OCO_17460 or OCO_21830 or OCO_27790 or OCO_27800

25. acetaldehyde:NAD+ oxidoreductase (CoA-acetylating) (MNXR353_i), EC 1.2.1.10
   H(+) + NADH(2-) + acetyl-CoA(4-) <=> CoA + acetaldehyde + NAD(+)  (intracellular)
   Genes: OCO_05360 or OCO_14620

26. oxaloacetate carboxy-lyase (pyruvate-forming) (MNXR3932_i), EC 1.1.1.38, 1.1.1.40, 4.1.1.-, 4.1.1.3
   H(+) + oxaloacetate <=> CO(2) + pyruvate  (intracellular)
   Genes: OCO_02970

27. pyruvate:ferredoxin 2-oxidoreductase (CoA-acetylating) (MNXR56605_i), EC 1.2.7.-, 1.2.7.1
   H(+) + CO(2) + reduced ferredoxin + acetyl-CoA(4-) <=> CoA + oxidized ferredoxin + pyruvate  (intracellular)
   Genes: OCO_06350 or OCO_07260 or OCO_17440 or OCO_17450 or OCO_17460 or OCO_21830 or OCO_27790 or OCO_27800 or OCO_41450 or OCO_45820

28. Acetyl-CoA:formate C-acetyltransferase (MNXR4175_i), EC 1.97.1.4, 2.3.1.54
   CoA + pyruvate <=> acetyl-CoA(4-) + formate  (intracellular)
   Genes: OCO_06350 or OCO_07260 or OCO_17440 or OCO_17450 or OCO_17460 or OCO_21830 or OCO_27790 or OCO_27800 or OCO_41450 or OCO_45820

29. acetyl-CoA:3-methyl-2-oxobutanoate C-acetyltransferase (thioester-hydrolysing, carboxymethyl-forming) (MNXR3135_i), EC 2.3.3.13, 4.1.3.12
   H2O + acetyl-CoA(4-) + 3-methyl-2-oxobutanoate <=> H(+) + CoA + (2S)-2-isopropylmalate(2-)  (intracellular)
   Genes: OCO_03450

30. acetyl-CoA:phosphate acetyltransferase (MNXR4502_i), EC 2.3.1.8
   CoA + acetyl phosphate(2-) <=> acetyl-CoA(4-) + phosphate  (intracellular)
   Genes: OCO_46690

31. acetyl-CoA:glyoxylate C-acetyltransferase (thioester-hydrolysing, carboxymethyl-forming) (MNXR3388_i), EC 2.3.3.9, 4.1.3.2
   H2O + acetyl-CoA(4-) + glyoxylate <=> H(+) + CoA + (S)-malate  (intracellular)
   Genes: OCO_27110

32. (S)-malate:NADP+ oxidoreductase (MNXR3468_i), EC 1.1.1.299, 1.1.1.82
   H(+) + oxaloacetate + NADPH <=> NADP(+) + (S)-malate  (intracellular)
   Genes: OCO_12890

33. Acetyl-CoA:carbon-dioxide ligase (ADP-forming) (MNXR358_i), EC 6.4.1.2
   H(+) + malonyl-CoA(5-) + ADP + phosphate <=> acetyl-CoA(4-) + ATP + bicarbonate  (intracellular)
   Genes: OCO_08960 or OCO_17400 or OCO_41220

34. Acetate:CoA ligase (ADP-forming) (MNXR9724_i), EC 6.2.1.13
   CoA + acetate + ATP <=> acetyl-CoA(4-) + ADP + phosphate  (intracellular)
   Genes: OCO_04070

35. ATP:pyruvate,water phosphotransferase (MNXR4414_i), EC 2.7.9.2
   H2O + pyruvate + ATP <=> 2 H(+) + AMP + phosphoenolpyruvate + phosphate  (intracellular)
   Genes: OCO_30120

36. diphosphate:acetate phosphotransferase (MNXR8294_i), EC 2.7.2.12
   acetyl phosphate(2-) + phosphate <=> diphosphate(3-) + acetate  (intracellular)
   Genes: OCO_46680

37. Acetyl phosphate phosphohydrolase (MNXR461_i), EC 3.6.1.7
   H2O + acetyl phosphate(2-) <=> H(+) + acetate + phosphate  (intracellular)
   Genes: OCO_36180

38. (R)-S-Lactoylglutathione methylglyoxal-lyase (isomerizing) (MNXR3231_i), EC 4.4.1.5
   methylglyoxal + glutathione <=> (R)-S-lactoylglutathionate(1-)  (intracellular)
   Genes: OCO_36100

39. (R)-S-Lactoylglutathione hydrolase (MNXR2772_i), EC 3.1.2.6
   H(+) + (R)-lactate + glutathione <=> (R)-S-lactoylglutathionate(1-) + H2O  (intracellular)
   Genes: OCO_44240

40. Succinate:ubiquinone oxidoreductase (MNXR35686_i), EC 1.3.5.1
   succinate(2-) + Ubiquinone <=> Ubiquinol + fumarate(2-)  (intracellular)
   Genes: OCO_41630 or OCO_41640 or OCO_41650 or OCO_41660 or OCO_48170 or OCO_48180